One subsystem of AGORA2 Streptococcus pneumoniae GA13455, a genome-scale metabolic model of Streptococcus pneumoniae GA13455, version 2.01: 7 reactions and 2 genes.

1. Ferrochelatase, Cytosol
   Fe2+ + Protoporphyrin => 2 H+ + Protoheme  (cytosol)
   Genes: SPAR30_RS08515

2. glutamate-1-semialdehyde aminotransferase, EC 5.4.3.8
   L-Glutamate 1-semialdehyde <=> 5-Amino-4-oxopentanoate  (cytosol)

3. Porphobilinogen Synthase, EC 4.2.1.24
   2 5-Amino-4-oxopentanoate => 2 H2O + H+ + Porphobilinogen  (cytosol)

4. Hydroxymethylbilane Synthase, EC 2.5.1.61, 4.3.1.8
   H2O + 4 Porphobilinogen => Hydroxymethylbilane + 4 Ammonium  (cytosol)

5. Uroporphyrinogen-Iii Synthase, EC 4.2.1.75
   Hydroxymethylbilane => H2O + Uroporphyrinogen III  (cytosol)

6. Uroporphyrinogen Decarboxylase (Uroporphyrinogen Iii), EC 4.1.1.37
   4 H+ + Uroporphyrinogen III => 4 CO2 + Coproporphyrinogen III  (cytosol)

7. Coproporphyrinogen Oxidase (O2 Required), EC 1.3.3.3
   Coproporphyrinogen III + 2 H+ + O2 => 2 CO2 + 2 H2O + Protoporphyrinogen IX  (cytosol)
   Genes: SPAR30_RS09430

Genes: SPAR30_RS09430, SPAR30_RS08515

Subsystem: Heme synthesis